N10-formyl-tetrahydrofolate biosynthesis in an organism or community that the file does not name
Subsystem of Model Exported from COBRA Toolbox (duartetorreserick/Genome-scale_metabolic_reconstruction), a genome-scale metabolic model of an organism or community that the file does not name. It holds 4 reactions and 13 genes.
The model file names no subsystems; reactions are grouped by the subsystem or pathway that their identifiers have in BiGG, VMH, KEGG or MetaCyc, so a group may be only a fragment of its pathway.

reaction | equation | compartment | EC | gene rule | PMID
GLYOHMETRANS-RXN: 5,10-Methylenetetrahydrofolate:glycine hydroxymethyltransferase | a tetrahydrofolate + L-serine ⇌ H2O + glycine + a 5,10-methylenetetrahydrofolate | cytosol | 2.1.2.1 | G_PHVUL.003G286600 or G_PHVUL.003G051100 or G_PHVUL.009G026400 or G_PHVUL.008G184200 or G_PHVUL.001G266600 or G_PHVUL.006G216000 or G_PHVUL.006G168300 or G_PHVUL.002G313300 | -
GCVMULTI-RXN: glycine synthase | a tetrahydrofolate + NAD+ + glycine → NADH + CO2 + ammonium + a 5,10-methylenetetrahydrofolate | cytosol | 1.4.1.- | G_PHVUL.003G122000 or G_PHVUL.007G233300 | -
METHYLENETHFDEHYDROG-NADP-RXN: 5,10-methylenetetrahydrofolate:NADP+ oxidoreductase | NADP+ + a 5,10-methylenetetrahydrofolate ⇌ NADPH + a 5,10-methenyltetrahydrofolate | cytosol | 1.5.1.5 | G_PHVUL.010G060500 or G_PHVUL.008G068000 or G_PHVUL.001G205500 | -
METHENYLTHFCYCLOHYDRO-RXN: 5,10-Methenyltetrahydrofolate 5-hydrolase(decyclizing) | H2O + a 5,10-methenyltetrahydrofolate ⇌ H+ + an N10-formyltetrahydrofolate | cytosol | 3.5.4.9 | G_PHVUL.010G060500 or G_PHVUL.008G068000 or G_PHVUL.001G205500 | -

Genes: G_PHVUL.003G122000, G_PHVUL.007G233300, G_PHVUL.010G060500, G_PHVUL.008G068000, G_PHVUL.001G205500, G_PHVUL.003G286600, G_PHVUL.003G051100, G_PHVUL.009G026400, G_PHVUL.008G184200, G_PHVUL.001G266600, G_PHVUL.006G216000, G_PHVUL.006G168300, G_PHVUL.002G313300